One subsystem of GCA_010669225.1 (dienerlab/2026_strain_course), a genome-scale metabolic model of an organism or community that the file does not name: 13 reactions and 3 genes.

- H+ + 4-Hydroxyphenylacetate => CO2 + p-Cresol in the cytosol. 4-hydroxyphenylacetate carboxy-lyase (EC 4.1.1.83), encoded by CP048627_1_562.
- L-Tyrosine + 4-methylthio 2-oxobutyrate <=> L-Methionine + p-hydroxyphenylpyruvate in the cytosol. methionine aminotransferase (EC 2.6.1.1, 2.6.1.57, 2.6.1.5, 2.6.1.27), encoded by CP048627_1_153 or CP048627_1_1871.
- L-Glutamate + 4-methylthio 2-oxobutyrate <=> L-Methionine + 2-Oxoglutarate in the cytosol. 2-keto-4-methylthiobutyrate transamination (EC 2.6.1.1, 2.6.1.57, 2.6.1.27), encoded by CP048627_1_153 or CP048627_1_1871.
- 2-Oxoglutarate + L-Aspartate <=> Oxaloacetate + L-Glutamate in the cytosol. L-Aspartate:2-oxoglutarate aminotransferase (EC 2.6.1.1, 2.6.1.57, 2.6.1.27), encoded by CP048627_1_153 or CP048627_1_1871.
- 2-Oxoglutarate + L-Tryptophan <=> L-Glutamate + Indolepyruvate in the cytosol. L-Tryptophan:2-oxoglutarate aminotransferase (EC 2.6.1.1, 2.6.1.57, 2.6.1.27), encoded by CP048627_1_153 or CP048627_1_1871.
- 2-Oxoglutarate + L-Phenylalanine <=> L-Glutamate + Phenylpyruvate in the cytosol. L-Phenylalanine:2-oxoglutarate aminotransferase (EC 2.6.1.1, 2.6.1.57, 2.6.1.27), encoded by CP048627_1_153 or CP048627_1_1871.
- 2-Oxoglutarate + L-Tyrosine <=> L-Glutamate + p-hydroxyphenylpyruvate in the cytosol. L-Tyrosine:2-oxoglutarate aminotransferase (EC 2.6.1.1, 2.6.1.57, 2.6.1.27), encoded by CP048627_1_153 or CP048627_1_1871.
- 2-Oxoglutarate + L-Cysteine <=> L-Glutamate + Mercaptopyruvate in the cytosol. L-Cysteine:2-oxoglutarate aminotransferase (EC 2.6.1.1, 2.6.1.57, 2.6.1.27), encoded by CP048627_1_153 or CP048627_1_1871.
- 2-Oxoglutarate + L-Cysteate <=> L-Glutamate + 3-Sulfopyruvate in the cytosol. L-Cysteate:2-oxoglutarate aminotransferase (EC 2.6.1.1, 2.6.1.57, 2.6.1.27), encoded by CP048627_1_153 or CP048627_1_1871.
- 2-Oxoglutarate + 3-Sulfinoalanine <=> L-Glutamate + 3-Sulfinopyruvate in the cytosol. 3-Sulfino-L-alanine:2-oxoglutarate aminotransferase (EC 2.6.1.1, 2.6.1.57, 2.6.1.27), encoded by CP048627_1_153 or CP048627_1_1871.
- 2-Oxoglutarate + 5-Hydroxy-L-tryptophan <=> L-Glutamate + 5-Hydroxyindolepyruvate in the cytosol. 5-Hydroxy-L-tryptophan:2-oxoglutarate aminotransferase (EC 2.6.1.1, 2.6.1.57, 2.6.1.27), encoded by CP048627_1_153 or CP048627_1_1871.
- 2-Oxoglutarate + (2S,4R)-2-amino-4-hydroxypentanedioate <=> L-Glutamate + (2R)-2-hydroxy-4-oxopentanedioate in the cytosol. L-erythro-4-Hydroxyglutamate:2-oxoglutarate aminotransferase (EC 2.6.1.1, 2.6.1.57, 2.6.1.27), encoded by CP048627_1_153 or CP048627_1_1871.
- Oxaloacetate + Pretyrosine <=> L-Aspartate + Prephenate in the cytosol. L-arogenate:2-oxoglutarate aminotransferase (EC 2.6.1.1, 2.6.1.57, 2.6.1.27), encoded by CP048627_1_153 or CP048627_1_1871.

Genes: CP048627_1_153, CP048627_1_1871, CP048627_1_562

Subsystem: L-tyrosine degradation IV (to 4-methylphenol)